Cationic antimicrobial peptide (CAMP) resistance - Burkholderia mallei ATCC 23344
KEGG pathway bma01503
Organism: Burkholderia mallei ATCC 23344 (Prokaryotes > Bacteria > Betaproteobacteria > Burkholderia)
Derived from the reference map by orthology, which does not show that the pathway is active here.
Class: Human Diseases > Drug resistance: antimicrobial

Cationic antimicrobial peptides (CAMPs) play an important role in host defense against microbial infection and are key components of the innate immune response. These are found among all classes of life ranging from prokaryotes to humans. In addition to the natural peptides, thousands of synthetic variants have been produced. CAMPs weaken the integrity of the bacterial inner and outer membranes and subsequently kill bacterial cells. On the other hand, bacteria have developed a number of mechanisms against CAMPs. These resistance mechanisms include decreased affinity to CAMPs by substitution of anionic cell surface constituents with cationic molecules; biosynthesis and crosslinking of cell envelope components; external trapping mechanisms that bind or neutralize the CAMPs by direct secretion of proteins, or the release of CAMPs binding molecules from the host cell surface; membrane efflux pumps; and production of peptidases.

[Interactions and regulation (reference wiring, genes placed by orthology)]
BMA0315 [acrA] binds BMA0316 [acrB].
The complex of BMA0315 [acrA] + BMA0316 [acrB] binds BMA2822 [tolC]/BMAA0997 [tolC].
lpxA activates KDO2-lipid A.

[Genes]
BMA1391: glycosyl transferase, group 2 family protein [K10012; EC 2.4.2.53]
BMA1394: polysaccharide deacetylase family protein [K13014; EC 3.5.1.-]
BMA0365: N-acetylmuramoyl-L-alanine amidase [K01448; EC 3.5.1.28]
BMA0310: serine protease [K04771; EC 3.4.21.107]
BMA0539: serine protease, MucD [K04771; EC 3.4.21.107]
dsbA (BMA0086): thiol:disulfide interchange protein DsbA [K03673; EC 1.8.4.15]
ppiA (BMA1658): peptidyl-prolyl cis-trans isomerase A [K03767; EC 5.2.1.8]
BMA0315: efflux transporter, RND family, MFP subunit [K03585]
BMA0316: hydrophobe/amphiphile efflux family protein [K18138]
BMA2822: type I secretion outer membrane protein, TolC family [K12340]
BMAA0997: putative outer membrane protein TolC [K12340]
lpxA (BMA1543): acyl-(acyl-carrier-protein)--UDP-N-acetylglucosamine O-acyltransferase [K00677; EC 2.3.1.129]
